1311573.5 (emmamglass/Bacterial_Pathogens_GENRE_Database): Pentose phosphate pathway
Organism: Helicobacter pylori UM032
14 reactions and 14 genes.
The model file names no subsystems; reactions are grouped by the subsystem or pathway that their identifiers have in BiGG, VMH, KEGG or MetaCyc, so a group may be only a fragment of its pathway.
The model names genes by KEGG entries, such as hex:HPF57_0761. These are probably homologs, not this organism's own genes.

1. 5-phosphoribose pyrophosphorylase (rxn38273_c), EC 2.7.6.1
   ATP + ribose-5-phosphate ⇌ PRPP + AMP + H+  (cytosol)
   Genes: hex:HPF57_0761

2. Phosphoglucomutase (rxn34262_c), EC 5.4.2.2, 5.4.2.7
   Ribose 1-phosphate ⇌ alpha-D-Ribose 5-phosphate  (cytosol)
   Genes: hpyr:K747_04635 or hpyr:K747_05125 or stur:STURON_00823

3. Transketolase (rxn34273_c), EC 2.2.1.1
   D-Xylulose5-phosphate + alpha-D-Ribose 5-phosphate ⇌ Sedoheptulose7-phosphate + Glyceraldehyde3-phosphate  (cytosol)
   Genes: hpyr:K747_10475

4. 2-Deoxy-D-Ribose-5-Phosphate Acetaldehyde-Lyase (D-Glyceraldehyde-3-Phosphate-Forming) (rxn00784_c), EC 4.1.2.4
   deoxyribose-5-phosphate ⇌ Glyceraldehyde3-phosphate + Acetaldehyde  (cytosol)
   Genes: tid:Thein_0176

5. D-Fructose 6-phosphate:D-glyceraldehyde-3-phosphate glycolaldehyde transferase (rxn27536_c), EC 2.2.1.1
   D-Xylulose5-phosphate + D-Erythrose4-phosphate ⇌ 6-O-phosphonato-beta-D-fructofuranose + Glyceraldehyde3-phosphate  (cytosol)
   Genes: hpyr:K747_10475

6. Transaldolase (rxn33318_c), EC 2.2.1.2
   Glyceraldehyde3-phosphate + Sedoheptulose7-phosphate ⇌ D-fructose-6-phosphate + D-Erythrose4-phosphate  (cytosol)
   Genes: hpyr:K747_03710

7. 2-Dehydro-3-Deoxy-D-Gluconate-6-Phosphate D-Glyceraldehyde-3-Phosphate-Lyase (rxn03884_c), EC 4.1.2.-, 4.1.2.14
   2-Keto-3-deoxy-6-phosphogluconate ⇌ Pyruvate + Glyceraldehyde3-phosphate  (cytosol)
   Genes: hpyr:K747_05550

8. 6-phosphoglucose dehydrogenase (rxn38115_c), EC 1.1.1.49
   NADP + beta-D-Glucose 6-phosphate ⇌ 6-phospho-D-glucono-1-5-lactone + NADPH + H+  (cytosol)
   Genes: hpyr:K747_05540

9. 6-Phosphogluconolactonase (rxn19018_c), EC 3.1.1.31
   H2O + 6-phospho-D-glucono-1-5-lactone ⇌ H+ + 6-Phospho-D-gluconate  (cytosol)
   Genes: hpyr:K747_05535

10. 6-Phospho-D-gluconate hydro-lyase(2-dehydro-3-deoxy-6-phospho-D-gluconate-forming) (rxn15296_c), EC 4.2.1.12
   6-Phospho-D-gluconate → 2-Dehydro-3-deoxy-D-galactonate 6-phosphate + H2O  (cytosol)
   Genes: hpyr:K747_12875

11. Phosphogluconate Dehydrogenase (Decarboxylating) (rxn38009_c), EC 1.1.1.351, 1.1.1.44
   NADP + 6-Phospho-D-gluconate ⇌ NADPH + CO2 + D-Ribulose5-phosphate  (cytosol)
   Genes: snu:SPNA45_01674

12. Erythrose-4-Phosphate Epimerase (rxn28146_c), EC 5.1.3.1
   D-Ribulose5-phosphate ⇌ D-Xylulose5-phosphate  (cytosol)
   Genes: hpyr:K747_03390

13. 5-phosphoribose isomerase (rxn38284_c), EC 5.3.1.6
   ribose-5-phosphate ⇌ D-Ribulose5-phosphate  (cytosol)
   Genes: hpyr:K747_06940

14. 2-Deoxy-D-ribose 1-phosphate 1,5-phosphomutase (rxn01986_c), EC 5.4.2.7
   deoxyribose-1-phosphate ⇌ deoxyribose-5-phosphate  (cytosol)
   Genes: hpyr:K747_05125

Genes: tid:Thein_0176, hpyr:K747_12875, hex:HPF57_0761, hpyr:K747_10475, hpyr:K747_04635, hpyr:K747_05125, stur:STURON_00823, hpyr:K747_05540, hpyr:K747_05535, hpyr:K747_03390, hpyr:K747_03710, hpyr:K747_05550, snu:SPNA45_01674, hpyr:K747_06940